One subsystem of SRR9205703.asm1 (Gibbons-Lab/2021_microbiome_course_data), a genome-scale metabolic model of an organism or community that the file does not name: 14 reactions and 15 genes.
The model file names no subsystems; reactions are grouped by the subsystem or pathway that their identifiers have in BiGG, VMH, KEGG or MetaCyc, so a group may be only a fragment of its pathway.

- 4-Hydroxy-L-threonine ⇌ Glycolaldehyde + Glycine in the cytosol. 4-hydroxy-L-threonine aldolase, no gene assigned.
- L-Serine + 5,6,7,8-Tetrahydrofolate ⇌ Glycine + H2O + 5,10-Methylenetetrahydrofolate in the cytosol. Glycine hydroxymethyltransferase, reversible (EC 2.1.2.1), encoded by k141_33_58.
- Acetyl-CoA + Glycine ⇌ L-2-Amino-3-oxobutanoate + CoA in the cytosol. Glycine C-acetyltransferase (EC 2.3.1.29, 2.3.1.37), encoded by k141_27_69.
- (S)-2-Hydroxyglutarate + NAD+ ⇌ 2-Oxoglutarate + H+ + NADH in the cytosol. (S)-alpha-hydroxyglutarate dehydrogenase (EC 1.1.1.272, 1.1.1.399), encoded by k141_2_182.
- NADP+ + D-Serine ⇌ 2-Aminomalonate semialdehyde + H+ + NADPH in the cytosol. D-serine dehydrogenase, encoded by k141_27_401.
- NADP+ + L-Serine ⇌ 2-Aminomalonate semialdehyde + H+ + NADPH in the cytosol. L-serine dehydrogenase (EC 1.1.1.276), encoded by k141_27_401.
- L-Aspartate 4-semialdehyde + H+ + NADH → L-Homoserine + NAD+ in the cytosol. Homoserine dehydrogenase  NADH   irreversible (EC 1.1.1.3), encoded by k141_62_128.
- 3-Phospho-D-glycerate + NAD+ → 3-Phosphohydroxypyruvate + H+ + NADH in the cytosol. Phosphoglycerate dehydrogenase (EC 1.1.1.95), encoded by k141_13_55 or k141_2_182 or k141_62_117 or k141_62_159.
- 3-Phosphohydroxypyruvate + L-Glutamate → 2-Oxoglutarate + O-Phospho-L-serine in the cytosol. Phosphoserine transaminase (EC 2.6.1.52), encoded by k141_62_160.
- H2O + O-Phospho-L-serine → Phosphate + L-Serine in the cytosol. Phosphoserine phosphatase (L-serine) (EC 3.1.3.3), encoded by k141_62_218.
- L-Serine → Ammonium + Pyruvate in the cytosol. L-serine deaminase (EC 4.3.1.15, 4.3.1.17, 4.3.1.19), encoded by k141_2_159 or k141_42_354.
- H2O + O-Phospho-L-serine → Phosphate + L-Serine in the periplasm. Phospho-L-serine phosphatase (periplasmic) (EC 3.1.3.3), encoded by k141_38_44.
- D-Serine → Ammonium + Pyruvate in the cytosol. D-serine deaminase (EC 4.3.1.18), encoded by k141_2_159.
- NAD+ + L-Threonine → L-2-Amino-3-oxobutanoate + H+ + NADH in the cytosol. L-threonine dehydrogenase (EC 1.1.1.103), encoded by k141_27_211 or k141_42_165.

Subsystem: Glycine and Serine Metabolism